A KEGG organism pathway
Organism: Noviherbaspirillum sp. UKPF54 (Prokaryotes > Bacteria > Betaproteobacteria > Noviherbaspirillum) (part 2 of 8)
The steps and any description are KEGG's general ones. This genome's genes are matched to them by orthology.

Reaction sequence 6:
7. 5-Carboxyamino-1-(5-phospho-D-ribosyl)imidazole <=> 1-(5-Phospho-D-ribosyl)-5-amino-4-imidazolecarboxylate (R07405, EC 5.4.99.18). Catalysed by 5-(carboxyamino)imidazole ribonucleotide mutase: purE (FAY22_12825).
8. 1-(5-Phospho-D-ribosyl)-5-amino-4-imidazolecarboxylate <=> 1-(5'-Phosphoribosyl)-5-amino-4-(N-succinocarboxamide)-imidazole. ATP + 1-(5-Phospho-D-ribosyl)-5-amino-4-imidazolecarboxylate + L-Aspartate <=> ADP + Orthophosphate + 1-(5'-Phosphoribosyl)-5-amino-4-(N-succinocarboxamide)-imidazole (R04591, EC 6.3.2.6). Catalysed by phosphoribosylaminoimidazole-succinocarboxamide synthase: FAY22_12830.
9. 1-(5'-Phosphoribosyl)-5-amino-4-(N-succinocarboxamide)-imidazole <=> 1-(5'-Phosphoribosyl)-5-amino-4-imidazolecarboxamide. 1-(5'-Phosphoribosyl)-5-amino-4-(N-succinocarboxamide)-imidazole <=> Fumarate + 1-(5'-Phosphoribosyl)-5-amino-4-imidazolecarboxamide (R04559, EC 4.3.2.2). Catalysed by adenylosuccinate lyase: purB (FAY22_00005).
10. 1-(5'-Phosphoribosyl)-5-amino-4-imidazolecarboxamide <=> 1-(5'-Phosphoribosyl)-5-formamido-4-imidazolecarboxamide. 10-Formyltetrahydrofolate + 1-(5'-Phosphoribosyl)-5-amino-4-imidazolecarboxamide <=> Tetrahydrofolate + 1-(5'-Phosphoribosyl)-5-formamido-4-imidazolecarboxamide (R04560, EC 2.1.2.3). Catalysed by phosphoribosylaminoimidazolecarboxamide formyltransferase / IMP cyclohydrolase: purH (FAY22_21545).
11. 1-(5'-Phosphoribosyl)-5-formamido-4-imidazolecarboxamide <=> IMP. IMP + H2O <=> 1-(5'-Phosphoribosyl)-5-formamido-4-imidazolecarboxamide (R01127, EC 3.5.4.10). Catalysed by phosphoribosylaminoimidazolecarboxamide formyltransferase / IMP cyclohydrolase: purH.

Reaction sequence 7:
1. Pyruvate <=> (S)-2-Acetolactate. (S)-2-Acetolactate + CO2 <=> 2 Pyruvate (R00226, EC 2.2.1.6). Catalysed by acetolactate synthase I/II/III large subunit: FAY22_08235, FAY22_10070; acetolactate synthase I/III small subunit: ilvN (FAY22_10065).
2. (S)-2-Acetolactate <=> 3-Hydroxy-3-methyl-2-oxobutanoic acid (R05071, EC 1.1.1.86). Catalysed by ketol-acid reductoisomerase: ilvC (FAY22_10060).
3. 3-Hydroxy-3-methyl-2-oxobutanoic acid => (R)-2,3-Dihydroxy-3-methylbutanoate. (R)-2,3-Dihydroxy-3-methylbutanoate + NADP+ <=> 3-Hydroxy-3-methyl-2-oxobutanoic acid + NADPH + H+ (R04440, EC 1.1.1.86). Catalysed by ketol-acid reductoisomerase: ilvC.
- Alternative to steps 2-3: (S)-2-Acetolactate => (R)-2,3-Dihydroxy-3-methylbutanoate. (R)-2,3-Dihydroxy-3-methylbutanoate + NADP+ <=> (S)-2-Acetolactate + NADPH + H+ (R04439, EC 1.1.1.86). Catalysed by ketol-acid reductoisomerase: ilvC.
4. (R)-2,3-Dihydroxy-3-methylbutanoate <=> 3-Methyl-2-oxobutanoic acid. (R)-2,3-Dihydroxy-3-methylbutanoate <=> 3-Methyl-2-oxobutanoic acid + H2O (R04441, EC 4.2.1.9). Catalysed by dihydroxy-acid dehydratase: ilvD (FAY22_12050).
5. 3-Methyl-2-oxobutanoic acid <=> L-Valine. L-Valine + 2-Oxoglutarate <=> 3-Methyl-2-oxobutanoic acid + L-Glutamate (R01214, EC 2.6.1.42). Catalysed by branched-chain amino acid aminotransferase: FAY22_12860.
6. New starting compound: 2-Oxobutanoate <=> (S)-2-Aceto-2-hydroxybutanoate. Pyruvate + 2-Oxobutanoate <=> (S)-2-Aceto-2-hydroxybutanoate + CO2 (R08648, EC 2.2.1.6). Catalysed by acetolactate synthase I/II/III large subunit: FAY22_08235, FAY22_10070; acetolactate synthase I/III small subunit: ilvN.
7. (S)-2-Aceto-2-hydroxybutanoate <=> (R)-3-Hydroxy-3-methyl-2-oxopentanoate (R05069, EC 1.1.1.86). Catalysed by ketol-acid reductoisomerase: ilvC.
8. (R)-3-Hydroxy-3-methyl-2-oxopentanoate => (R)-2,3-Dihydroxy-3-methylpentanoate. (R)-2,3-Dihydroxy-3-methylpentanoate + NADP+ <=> (R)-3-Hydroxy-3-methyl-2-oxopentanoate + NADPH + H+ (R05068, EC 1.1.1.86). Catalysed by ketol-acid reductoisomerase: ilvC.
9. (R)-2,3-Dihydroxy-3-methylpentanoate <=> (S)-3-Methyl-2-oxopentanoic acid. (R)-2,3-Dihydroxy-3-methylpentanoate <=> (S)-3-Methyl-2-oxopentanoic acid + H2O (R05070, EC 4.2.1.9). Catalysed by dihydroxy-acid dehydratase: ilvD.
10. (S)-3-Methyl-2-oxopentanoic acid <=> L-Isoleucine. L-Isoleucine + 2-Oxoglutarate <=> (S)-3-Methyl-2-oxopentanoic acid + L-Glutamate (R02199, EC 2.6.1.42). Catalysed by branched-chain amino acid aminotransferase: FAY22_12860.

Reaction sequence 8:
1. L-Glutamate <=> L-Glutamyl-tRNA(Glu). tRNA(Glu) + L-Glutamate + ATP <=> L-Glutamyl-tRNA(Glu) + Diphosphate + AMP (R05578, EC 6.1.1.17). Catalysed by glutamyl-tRNA synthetase: FAY22_10930.
2. L-Glutamyl-tRNA(Glu) <=> (S)-4-Amino-5-oxopentanoate. L-Glutamyl-tRNA(Glu) + NADPH + H+ <=> (S)-4-Amino-5-oxopentanoate + tRNA(Glu) + NADP+ (R04109, EC 1.2.1.70). Catalysed by glutamyl-tRNA reductase: FAY22_21170.
3. (S)-4-Amino-5-oxopentanoate <=> 5-Aminolevulinate. 5-Aminolevulinate <=> (S)-4-Amino-5-oxopentanoate (R02272, EC 5.4.3.8). Catalysed by glutamate-1-semialdehyde 2,1-aminomutase: hemL (FAY22_13500).
4. 5-Aminolevulinate <=> Porphobilinogen. 2 5-Aminolevulinate <=> Porphobilinogen + 2 H2O (R00036, EC 4.2.1.24). Catalysed by porphobilinogen synthase: hemB (FAY22_20760).
5. Porphobilinogen <=> Hydroxymethylbilane. 4 Porphobilinogen + H2O <=> Hydroxymethylbilane + 4 Ammonia (R00084, EC 2.5.1.61). Catalysed by hydroxymethylbilane synthase: hemC (FAY22_10805).
6. Hydroxymethylbilane <=> Uroporphyrinogen III. Hydroxymethylbilane <=> Uroporphyrinogen III + H2O (R03165, EC 4.2.1.75). Catalysed by uroporphyrinogen-III synthase: FAY22_10800.
7. Uroporphyrinogen III <=> Coproporphyrinogen III. Uroporphyrinogen III <=> Coproporphyrinogen III + 4 CO2 (R03197, EC 4.1.1.37). Catalysed by uroporphyrinogen decarboxylase: FAY22_07030, FAY22_18890.
8. Coproporphyrinogen III <=> Protoporphyrinogen IX. Coproporphyrinogen III + Oxygen <=> Protoporphyrinogen IX + 2 CO2 + 2 H2O (R03220, EC 1.3.3.3). Catalysed by coproporphyrinogen III oxidase: hemF (FAY22_00850). Alternatively: Coproporphyrinogen III + 2 S-Adenosyl-L-methionine <=> Protoporphyrinogen IX + 2 CO2 + 2 L-Methionine + 2 5'-Deoxyadenosine (R06895, EC 1.3.98.3). Catalysed by oxygen-independent coproporphyrinogen III oxidase: hemN (FAY22_08220), hemN (FAY22_08525).
9. Protoporphyrinogen IX <=> Protoporphyrin. Protoporphyrinogen IX + 3 Acceptor <=> Protoporphyrin + 3 Reduced acceptor (R12605, EC 1.3.99.-). Catalysed by protoporphyrinogen IX oxidase: FAY22_13130.
10. Protoporphyrin <=> Heme. Protoporphyrin + Fe2+ <=> Heme + 2 H+ (R00310, EC 4.98.1.1). Catalysed by protoporphyrin/coproporphyrin ferrochelatase: FAY22_13045.

Reaction sequence 9:
1. alpha-D-Glucose <=> alpha-D-Glucose 6-phosphate. ATP + alpha-D-Glucose <=> ADP + alpha-D-Glucose 6-phosphate (R01786, EC 2.7.1.2). Catalysed by glucokinase: FAY22_08410.
2. alpha-D-Glucose 6-phosphate <=> D-Fructose 6-phosphate (R13199, EC 5.3.1.9). Catalysed by glucose-6-phosphate isomerase: FAY22_04555.
3. D-Fructose 6-phosphate <=> D-Fructose 1,6-bisphosphate. ATP + D-Fructose 6-phosphate <=> ADP + D-Fructose 1,6-bisphosphate (R00756, EC 2.7.1.11). Catalysed by ATP-dependent phosphofructokinase / diphosphate-dependent phosphofructokinase: FAY22_03940, FAY22_20300.
4. D-Fructose 1,6-bisphosphate <=> Glycerone phosphate + D-Glyceraldehyde 3-phosphate. Reaction R01068 (FAY22_12835), as in step 5 of reaction sequence 3.
5. Glycerone phosphate <=> D-Glyceraldehyde 3-phosphate. Reaction R01015 (FAY22_10015), as in step 4 of reaction sequence 3.
6. D-Glyceraldehyde 3-phosphate <=> 3-Phospho-D-glyceroyl phosphate. Reaction R01061 (gap), as in step 3 of reaction sequence 3.
7. 3-Phospho-D-glyceroyl phosphate <=> 3-Phospho-D-glycerate. Reaction R01512 (FAY22_12845), as in step 2 of reaction sequence 3.
8. 3-Phospho-D-glycerate <=> 2-Phospho-D-glycerate. 2-Phospho-D-glycerate <=> 3-Phospho-D-glycerate (R01518, EC 5.4.2.11). Catalysed by 2,3-bisphosphoglycerate-dependent phosphoglycerate mutase: gpmA (FAY22_15045); 2,3-bisphosphoglycerate-dependent phosphoglycerate mutase: FAY22_21530.
9. 2-Phospho-D-glycerate <=> Phosphoenolpyruvate. 2-Phospho-D-glycerate <=> Phosphoenolpyruvate + H2O (R00658, EC 4.2.1.11). Catalysed by enolase 1/2/3: FAY22_05115.
10. Phosphoenolpyruvate <=> Pyruvate. ATP + Pyruvate <=> ADP + Phosphoenolpyruvate (R00200, EC 2.7.1.40). Catalysed by pyruvate kinase: pyk (FAY22_12840).

Reaction sequence 10:
1. L-Aspartate <=> 4-Phospho-L-aspartate. ATP + L-Aspartate <=> ADP + 4-Phospho-L-aspartate (R00480, EC 2.7.2.4). Catalysed by aspartate kinase: FAY22_09485.
2. 4-Phospho-L-aspartate <=> L-Aspartate 4-semialdehyde. L-Aspartate 4-semialdehyde + Orthophosphate + NADP+ <=> 4-Phospho-L-aspartate + NADPH + H+ (R02291, EC 1.2.1.11). Catalysed by aspartate-semialdehyde dehydrogenase: asd (FAY22_10280).
3. L-Aspartate 4-semialdehyde <=> (2S,4S)-4-Hydroxy-2,3,4,5-tetrahydrodipicolinate. L-Aspartate 4-semialdehyde + Pyruvate <=> (2S,4S)-4-Hydroxy-2,3,4,5-tetrahydrodipicolinate + H2O (R10147, EC 4.3.3.7). Catalysed by 4-hydroxy-tetrahydrodipicolinate synthase: FAY22_05190, FAY22_21620.
4. (2S,4S)-4-Hydroxy-2,3,4,5-tetrahydrodipicolinate <=> 2,3,4,5-Tetrahydrodipicolinate. 2,3,4,5-Tetrahydrodipicolinate + NAD+ + H2O <=> (2S,4S)-4-Hydroxy-2,3,4,5-tetrahydrodipicolinate + NADH + H+ (R04198, EC 1.17.1.8). Catalysed by 4-hydroxy-tetrahydrodipicolinate reductase: dapB (FAY22_13085). Alternatively: 2,3,4,5-Tetrahydrodipicolinate + NADP+ + H2O <=> (2S,4S)-4-Hydroxy-2,3,4,5-tetrahydrodipicolinate + NADPH + H+ (R04199, EC 1.17.1.8). Catalysed by 4-hydroxy-tetrahydrodipicolinate reductase: dapB.
5. 2,3,4,5-Tetrahydrodipicolinate <=> N-Succinyl-2-L-amino-6-oxoheptanedioate. Succinyl-CoA + 2,3,4,5-Tetrahydrodipicolinate + H2O <=> CoA + N-Succinyl-2-L-amino-6-oxoheptanedioate (R04365, EC 2.3.1.117). Catalysed by 2,3,4,5-tetrahydropyridine-2,6-dicarboxylate N-succinyltransferase: dapD (FAY22_06235).
6. N-Succinyl-2-L-amino-6-oxoheptanedioate <=> N-Succinyl-LL-2,6-diaminoheptanedioate. N-Succinyl-LL-2,6-diaminoheptanedioate + 2-Oxoglutarate <=> N-Succinyl-2-L-amino-6-oxoheptanedioate + L-Glutamate (R04475, EC 2.6.1.17). Catalysed by acetylornithine/N-succinyldiaminopimelate aminotransferase: FAY22_11970; N-succinyldiaminopimelate aminotransferase: FAY22_06240.
7. N-Succinyl-LL-2,6-diaminoheptanedioate <=> LL-2,6-Diaminoheptanedioate. N-Succinyl-LL-2,6-diaminoheptanedioate + H2O <=> Succinate + LL-2,6-Diaminoheptanedioate (R02734, EC 3.5.1.18). Catalysed by succinyl-diaminopimelate desuccinylase: dapE (FAY22_06220).
8. LL-2,6-Diaminoheptanedioate <=> meso-2,6-Diaminoheptanedioate (R02735, EC 5.1.1.7). Catalysed by diaminopimelate epimerase: dapF (FAY22_14890).
9. meso-2,6-Diaminoheptanedioate <=> L-Lysine. meso-2,6-Diaminoheptanedioate <=> L-Lysine + CO2 (R00451, EC 4.1.1.20). Catalysed by diaminopimelate decarboxylase: FAY22_14170, lysA (FAY22_20815).

Reaction sequence 11:
1. GTP <=> 2,5-Diamino-6-(5-phospho-D-ribosylamino)pyrimidin-4(3H)-one. GTP + 4 H2O <=> Formate + 2,5-Diamino-6-(5-phospho-D-ribosylamino)pyrimidin-4(3H)-one + 2 Orthophosphate (R00425, EC 3.5.4.25). Catalysed by GTP cyclohydrolase II: ribA (FAY22_17600); 3,4-dihydroxy 2-butanone 4-phosphate synthase / GTP cyclohydrolase II: ribB (FAY22_04460).
2. 2,5-Diamino-6-(5-phospho-D-ribosylamino)pyrimidin-4(3H)-one <=> 5-Amino-6-(5'-phosphoribosylamino)uracil. 2,5-Diamino-6-(5-phospho-D-ribosylamino)pyrimidin-4(3H)-one + H2O <=> 5-Amino-6-(5'-phosphoribosylamino)uracil + Ammonia (R03459, EC 3.5.4.26). Catalysed by diaminohydroxyphosphoribosylaminopyrimidine deaminase / 5-amino-6-(5-phosphoribosylamino)uracil reductase: ribD (FAY22_04450).
3. 5-Amino-6-(5'-phosphoribosylamino)uracil <=> 5-Amino-6-(5'-phospho-D-ribitylamino)uracil. 5-Amino-6-(5'-phospho-D-ribitylamino)uracil + NADP+ <=> 5-Amino-6-(5'-phosphoribosylamino)uracil + NADPH + H+ (R03458, EC 1.1.1.193). Catalysed by diaminohydroxyphosphoribosylaminopyrimidine deaminase / 5-amino-6-(5-phosphoribosylamino)uracil reductase: ribD.
4. 5-Amino-6-(5'-phospho-D-ribitylamino)uracil <=> 5-Amino-6-(1-D-ribitylamino)uracil. 5-Amino-6-(5'-phospho-D-ribitylamino)uracil + H2O <=> 5-Amino-6-(1-D-ribitylamino)uracil + Orthophosphate (R07280, EC 3.1.3.104). Catalysed by FMN hydrolase / 5-amino-6-(5-phospho-D-ribitylamino)uracil phosphatase: FAY22_13060.
5. New starting compound: D-Ribulose 5-phosphate <=> L-3,4-Dihydroxybutan-2-one 4-phosphate. D-Ribulose 5-phosphate <=> L-3,4-Dihydroxybutan-2-one 4-phosphate + Formate (R07281, EC 4.1.99.12). Catalysed by 3,4-dihydroxy 2-butanone 4-phosphate synthase / GTP cyclohydrolase II: ribB.
6. 5-Amino-6-(1-D-ribitylamino)uracil + L-3,4-Dihydroxybutan-2-one 4-phosphate <=> 6,7-Dimethyl-8-(D-ribityl)lumazine. 5-Amino-6-(1-D-ribitylamino)uracil + L-3,4-Dihydroxybutan-2-one 4-phosphate <=> 6,7-Dimethyl-8-(D-ribityl)lumazine + 2 H2O + Orthophosphate (R04457, EC 2.5.1.78). Catalysed by 6,7-dimethyl-8-ribityllumazine synthase: FAY22_04465.
7. 6,7-Dimethyl-8-(D-ribityl)lumazine <=> Riboflavin. 2 6,7-Dimethyl-8-(D-ribityl)lumazine <=> Riboflavin + 5-Amino-6-(1-D-ribitylamino)uracil (R00066, EC 2.5.1.9). Catalysed by riboflavin synthase: FAY22_04455.
8. Riboflavin <=> FMN. ATP + Riboflavin <=> ADP + FMN (R00549, EC 2.7.1.26). Catalysed by riboflavin kinase / FMN adenylyltransferase: FAY22_11355.
9. FMN <=> FAD. ATP + FMN <=> Diphosphate + FAD (R00161, EC 2.7.7.2). Catalysed by riboflavin kinase / FMN adenylyltransferase: FAY22_11355.

Reaction sequence 12 (genes listed for only part of it):
1. 5-Phospho-alpha-D-ribose 1-diphosphate <=> 1-(5-Phospho-D-ribosyl)-ATP. 1-(5-Phospho-D-ribosyl)-ATP + Diphosphate <=> ATP + 5-Phospho-alpha-D-ribose 1-diphosphate (R01071, EC 2.4.2.17). Catalysed by ATP phosphoribosyltransferase: FAY22_21020.
2. 1-(5-Phospho-D-ribosyl)-ATP <=> Phosphoribosyl-AMP. 1-(5-Phospho-D-ribosyl)-ATP + H2O <=> Phosphoribosyl-AMP + Diphosphate (R04035, EC 3.6.1.31). Catalysed by phosphoribosyl-ATP pyrophosphohydrolase: FAY22_21065.
3. Phosphoribosyl-AMP <=> 5-(5-Phospho-D-ribosylaminoformimino)-1-(5-phosphoribosyl)-imidazole-4-carboxamide. Phosphoribosyl-AMP + H2O <=> 5-(5-Phospho-D-ribosylaminoformimino)-1-(5-phosphoribosyl)-imidazole-4-carboxamide (R04037, EC 3.5.4.19). Catalysed by phosphoribosyl-AMP cyclohydrolase: hisI (FAY22_21060).
4. 5-(5-Phospho-D-ribosylaminoformimino)-1-(5-phosphoribosyl)-imidazole-4-carboxamide <=> N-(5'-Phospho-D-1'-ribulosylformimino)-5-amino-1-(5''-phospho-D-ribosyl)-4-imidazolecarboxamide (R04640, EC 5.3.1.16). Catalysed by phosphoribosylformimino-5-aminoimidazole carboxamide ribotide isomerase: hisA (FAY22_21050).
5. N-(5'-Phospho-D-1'-ribulosylformimino)-5-amino-1-(5''-phospho-D-ribosyl)-4-imidazolecarboxamide <=> D-erythro-1-(Imidazol-4-yl)glycerol 3-phosphate. N-(5'-Phospho-D-1'-ribulosylformimino)-5-amino-1-(5''-phospho-D-ribosyl)-4-imidazolecarboxamide + L-Glutamine <=> D-erythro-1-(Imidazol-4-yl)glycerol 3-phosphate + 1-(5'-Phosphoribosyl)-5-amino-4-imidazolecarboxamide + L-Glutamate (R04558, EC 4.3.2.10). Catalysed by imidazole glycerol-phosphate synthase subunit HisF: hisF (FAY22_21055); imidazole glycerol-phosphate synthase subunit HisH: hisH (FAY22_21045).
6. D-erythro-1-(Imidazol-4-yl)glycerol 3-phosphate <=> 3-(Imidazol-4-yl)-2-oxopropyl phosphate. D-erythro-1-(Imidazol-4-yl)glycerol 3-phosphate <=> 3-(Imidazol-4-yl)-2-oxopropyl phosphate + H2O (R03457, EC 4.2.1.19). Catalysed by imidazoleglycerol-phosphate dehydratase: hisB (FAY22_21040).
7. 3-(Imidazol-4-yl)-2-oxopropyl phosphate <=> L-Histidinol phosphate. L-Histidinol phosphate + 2-Oxoglutarate <=> 3-(Imidazol-4-yl)-2-oxopropyl phosphate + L-Glutamate (R03243, EC 2.6.1.9). Catalysed by histidinol-phosphate aminotransferase: FAY22_12685, FAY22_21035.
8. L-Histidinol phosphate <=> L-Histidinol. Reaction R03013. No gene is listed for this step.
9. L-Histidinol <=> L-Histidinal. L-Histidinol + NAD+ <=> L-Histidinal + NADH + H+ (R03012, EC 1.1.1.23). Catalysed by histidinol dehydrogenase: hisD (FAY22_21025).
10. L-Histidinal <=> L-Histidine. L-Histidinal + H2O + NAD+ <=> L-Histidine + NADH + H+ (R01163, EC 1.1.1.23). Catalysed by histidinol dehydrogenase: hisD.

Reaction sequence 13:
1. Oxaloacetate <=> Phosphoenolpyruvate. GTP + Oxaloacetate <=> GDP + Phosphoenolpyruvate + CO2 (R00431, EC 4.1.1.32). Catalysed by phosphoenolpyruvate carboxykinase (GTP): FAY22_18210. Alternatively: ITP + Oxaloacetate <=> IDP + Phosphoenolpyruvate + CO2 (R00726, EC 4.1.1.32). Catalysed by phosphoenolpyruvate carboxykinase (GTP): FAY22_18210.
2. Phosphoenolpyruvate <=> 2-Phospho-D-glycerate. Reaction R00658 (FAY22_05115), as in step 9 of reaction sequence 9.
3. 2-Phospho-D-glycerate <=> 3-Phospho-D-glycerate. Reaction R01518 (gpmA, FAY22_21530), as in step 8 of reaction sequence 9.
4. 3-Phospho-D-glycerate <=> 3-Phospho-D-glyceroyl phosphate. Reaction R01512 (FAY22_12845), as in step 2 of reaction sequence 3.
5. 3-Phospho-D-glyceroyl phosphate <=> D-Glyceraldehyde 3-phosphate. Reaction R01061 (gap), as in step 3 of reaction sequence 3.
6. D-Glyceraldehyde 3-phosphate <=> Glycerone phosphate. Reaction R01015 (FAY22_10015), as in step 4 of reaction sequence 3.
7. Glycerone phosphate + D-Glyceraldehyde 3-phosphate <=> D-Fructose 1,6-bisphosphate. Reaction R01068 (FAY22_12835), as in step 5 of reaction sequence 3.
8. D-Fructose 1,6-bisphosphate <=> D-Fructose 6-phosphate. Reaction R00762 (FAY22_16510, FAY22_00900), as in step 6 of reaction sequence 3.

Reaction sequence 14:
1. Chorismate <=> 4-Hydroxybenzoate. 4-Hydroxybenzoate + Pyruvate <=> Chorismate (R01302, EC 4.1.3.40). Catalysed by chorismate lyase: FAY22_13535.
2. 4-Hydroxybenzoate + all-trans-Polyprenyl diphosphate <=> 4-Hydroxy-3-polyprenylbenzoate. all-trans-Polyprenyl diphosphate + 4-Hydroxybenzoate <=> 4-Hydroxy-3-polyprenylbenzoate + Diphosphate (R05000, EC 2.5.1.39). Catalysed by 4-hydroxybenzoate polyprenyltransferase: FAY22_21825.
3. 4-Hydroxy-3-polyprenylbenzoate <=> 2-Polyprenylphenol. 2-Polyprenylphenol + CO2 <=> 4-Hydroxy-3-polyprenylbenzoate (R04985, EC 4.1.1.98). Catalysed by 4-hydroxy-3-polyprenylbenzoate decarboxylase: ubiD (FAY22_04485); flavin prenyltransferase: FAY22_21140.
4. 2-Polyprenylphenol <=> 2-Polyprenyl-6-hydroxyphenol. 2-Polyprenylphenol + NADPH + H+ + Oxygen <=> 2-Polyprenyl-6-hydroxyphenol + NADP+ + H2O (R08768, EC 1.14.13.240). Catalysed by 2-polyprenylphenol 6-hydroxylase: FAY22_21195.
5. 2-Polyprenyl-6-hydroxyphenol <=> 2-Polyprenyl-6-methoxyphenol. 2-Polyprenyl-6-hydroxyphenol + S-Adenosyl-L-methionine <=> 2-Polyprenyl-6-methoxyphenol + S-Adenosyl-L-homocysteine (R08769, EC 2.1.1.222). Catalysed by 2-polyprenyl-6-hydroxyphenyl methylase / 3-demethylubiquinone-9 3-methyltransferase: ubiG (FAY22_12715).
6. 2-Polyprenyl-6-methoxyphenol <=> 2-Methoxy-6-all-trans-polyprenyl-1,4-benzoquinol. 2-Polyprenyl-6-methoxyphenol + Oxygen <=> 2-Methoxy-6-all-trans-polyprenyl-1,4-benzoquinol + H2O (R12658, EC 1.14.13.-). Catalysed by 2-octaprenyl-6-methoxyphenol hydroxylase: FAY22_00060.
7. 2-Methoxy-6-all-trans-polyprenyl-1,4-benzoquinol <=> 5-Methoxy-2-methyl-3-(all-trans-polyprenyl)benzene-1,4-diol. S-Adenosyl-L-methionine + 2-Methoxy-6-all-trans-polyprenyl-1,4-benzoquinol <=> S-Adenosyl-L-homocysteine + 5-Methoxy-2-methyl-3-(all-trans-polyprenyl)benzene-1,4-diol (R09737, EC 2.1.1.201). Catalysed by demethylmenaquinone methyltransferase / 2-methoxy-6-polyprenyl-1,4-benzoquinol methylase: ubiE (FAY22_14385).
8. 5-Methoxy-2-methyl-3-(all-trans-polyprenyl)benzene-1,4-diol <=> 3-Demethylubiquinol. 5-Methoxy-2-methyl-3-(all-trans-polyprenyl)benzene-1,4-diol + Reduced acceptor + Oxygen <=> 3-Demethylubiquinol + Acceptor + H2O (R12067, EC 1.14.99.60). Catalysed by 3-demethoxyubiquinol 3-hydroxylase: coq7 (FAY22_21455).
9. 3-Demethylubiquinol <=> Ubiquinol. S-Adenosyl-L-methionine + 3-Demethylubiquinol <=> S-Adenosyl-L-homocysteine + Ubiquinol (R12657, EC 2.1.1.64). Catalysed by 2-polyprenyl-6-hydroxyphenyl methylase / 3-demethylubiquinone-9 3-methyltransferase: ubiG.

Reaction sequence 15:
1. ADP <=> dADP. dADP + Thioredoxin disulfide + H2O <=> Thioredoxin + ADP (R02017, EC 1.17.4.1). Catalysed by ribonucleoside-diphosphate reductase alpha chain: FAY22_13620, FAY22_19245; ribonucleoside-diphosphate reductase beta chain: FAY22_13615.
2. dADP <=> dATP. ATP + dADP <=> ADP + dATP (R01137, EC 2.7.4.6). Catalysed by nucleoside-diphosphate kinase: FAY22_09625.
3. New starting compound: GDP <=> dGDP. dGDP + Thioredoxin disulfide + H2O <=> GDP + Thioredoxin (R02019, EC 1.17.4.1). Catalysed by ribonucleoside-diphosphate reductase alpha chain: FAY22_13620, FAY22_19245; ribonucleoside-diphosphate reductase beta chain: FAY22_13615.
4. dGDP <=> dGTP. ATP + dGDP <=> ADP + dGTP (R01857, EC 2.7.4.6). Catalysed by nucleoside-diphosphate kinase: FAY22_09625.
5. New starting compound: CDP <=> dCDP. dCDP + Thioredoxin disulfide + H2O <=> Thioredoxin + CDP (R02024, EC 1.17.4.1). Catalysed by ribonucleoside-diphosphate reductase alpha chain: FAY22_13620, FAY22_19245; ribonucleoside-diphosphate reductase beta chain: FAY22_13615.
6. dCDP <=> dCTP. ATP + dCDP <=> ADP + dCTP (R02326, EC 2.7.4.6). Catalysed by nucleoside-diphosphate kinase: FAY22_09625.
7. New starting compound: UDP <=> dUDP. dUDP + Thioredoxin disulfide + H2O <=> Thioredoxin + UDP (R02018, EC 1.17.4.1). Catalysed by ribonucleoside-diphosphate reductase alpha chain: FAY22_13620, FAY22_19245; ribonucleoside-diphosphate reductase beta chain: FAY22_13615.
8. dUDP <=> dUTP. ATP + dUDP <=> ADP + dUTP (R02331, EC 2.7.4.6). Catalysed by nucleoside-diphosphate kinase: FAY22_09625.

Reaction sequence 16:
1. L-Glutamyl-tRNA(Glu) <=> (S)-4-Amino-5-oxopentanoate. Reaction R04109 (FAY22_21170), as in step 2 of reaction sequence 8.
2. (S)-4-Amino-5-oxopentanoate <=> 5-Aminolevulinate. Reaction R02272 (hemL), as in step 3 of reaction sequence 8.
3. 5-Aminolevulinate <=> Porphobilinogen. Reaction R00036 (hemB), as in step 4 of reaction sequence 8.
4. Porphobilinogen <=> Hydroxymethylbilane. Reaction R00084 (hemC), as in step 5 of reaction sequence 8.
5. Hydroxymethylbilane <=> Uroporphyrinogen III. Reaction R03165 (FAY22_10800), as in step 6 of reaction sequence 8.
6. Uroporphyrinogen III <=> Precorrin 2. 2 S-Adenosyl-L-methionine + Uroporphyrinogen III <=> 2 S-Adenosyl-L-homocysteine + Precorrin 2 (R03194, EC 2.1.1.107). Catalysed by uroporphyrin-III C-methyltransferase / precorrin-2 dehydrogenase / sirohydrochlorin ferrochelatase: cobA (FAY22_14025); uroporphyrin-III C-methyltransferase: cobA (FAY22_00345), cobA (FAY22_11100); uroporphyrin-III C-methyltransferase: FAY22_10795.
7. Precorrin 2 <=> Sirohydrochlorin. Precorrin 2 + NAD+ <=> Sirohydrochlorin + NADH + H+ (R03947, EC 1.3.1.76). Catalysed by uroporphyrin-III C-methyltransferase / precorrin-2 dehydrogenase / sirohydrochlorin ferrochelatase: cobA.
8. Sirohydrochlorin <=> Siroheme. Siroheme + 2 H+ <=> Fe2+ + Sirohydrochlorin (R02864, EC 4.99.1.4). Catalysed by uroporphyrin-III C-methyltransferase / precorrin-2 dehydrogenase / sirohydrochlorin ferrochelatase: cobA.

Reaction sequence 17:
1. Chorismate <=> 4-Hydroxybenzoate. Reaction R01302 (FAY22_13535), as in step 1 of reaction sequence 14.
2. 4-Hydroxybenzoate + all-trans-Polyprenyl diphosphate <=> 4-Hydroxy-3-polyprenylbenzoate. Reaction R05000 (FAY22_21825), as in step 2 of reaction sequence 14.
3. 4-Hydroxy-3-polyprenylbenzoate <=> 2-Polyprenylphenol. Reaction R04985 (ubiD, FAY22_21140), as in step 3 of reaction sequence 14.
4. 2-Polyprenylphenol <=> 2-Polyprenyl-6-hydroxyphenol. 2-Polyprenylphenol + Prephenate + Acceptor <=> 2-Polyprenyl-6-hydroxyphenol + Phenylpyruvate + CO2 + Reduced acceptor (R13439, EC 1.97.1.15). Catalysed by 2-(all-trans-polyprenyl)phenol 6-hydroxylase (prephenate) UbiU: FAY22_08750; 2-(all-trans-polyprenyl)phenol 6-hydroxylase (prephenate) UbiV: FAY22_08745.
5. 2-Polyprenyl-6-hydroxyphenol <=> 2-Polyprenyl-6-methoxyphenol. Reaction R08769 (ubiG), as in step 5 of reaction sequence 14.
6. 2-Polyprenyl-6-methoxyphenol <=> 2-Methoxy-6-all-trans-polyprenyl-1,4-benzoquinol. 2-Polyprenyl-6-methoxyphenol + Prephenate + Acceptor <=> 2-Methoxy-6-all-trans-polyprenyl-1,4-benzoquinol + Phenylpyruvate + CO2 + Reduced acceptor (R13440, EC 1.97.1.15). Catalysed by 2-(all-trans-polyprenyl)phenol 6-hydroxylase (prephenate) UbiU: FAY22_08750; 2-(all-trans-polyprenyl)phenol 6-hydroxylase (prephenate) UbiV: FAY22_08745.
7. 2-Methoxy-6-all-trans-polyprenyl-1,4-benzoquinol <=> 5-Methoxy-2-methyl-3-(all-trans-polyprenyl)benzene-1,4-diol. Reaction R09737 (ubiE), as in step 7 of reaction sequence 14.
8. 5-Methoxy-2-methyl-3-(all-trans-polyprenyl)benzene-1,4-diol <=> 3-Demethylubiquinol. 5-Methoxy-2-methyl-3-(all-trans-polyprenyl)benzene-1,4-diol + Prephenate + Acceptor <=> 3-Demethylubiquinol + Phenylpyruvate + CO2 + Reduced acceptor (R13441, EC 1.97.1.15). Catalysed by 2-(all-trans-polyprenyl)phenol 6-hydroxylase (prephenate) UbiU: FAY22_08750; 2-(all-trans-polyprenyl)phenol 6-hydroxylase (prephenate) UbiV: FAY22_08745.
9. 3-Demethylubiquinol <=> Ubiquinol. Reaction R12657 (ubiG), as in step 9 of reaction sequence 14.

Reaction sequence 18:
1. GTP <=> Formamidopyrimidine nucleoside triphosphate. Reaction R00428 (folE, FAY22_21715, FAY22_21765), as in step 1 of reaction sequence 4.
2. Formamidopyrimidine nucleoside triphosphate <=> 2,5-Diaminopyrimidine nucleoside triphosphate. Reaction R05046 (folE, FAY22_21715, FAY22_21765), as in step 2 of reaction sequence 4.
3. 2,5-Diaminopyrimidine nucleoside triphosphate <=> 2,5-Diamino-6-(5'-triphosphoryl-3',4'-trihydroxy-2'-oxopentyl)-amino-4-oxopyrimidine. Reaction R05048 (folE, FAY22_21715, FAY22_21765), as in step 3 of reaction sequence 4.
4. 2,5-Diamino-6-(5'-triphosphoryl-3',4'-trihydroxy-2'-oxopentyl)-amino-4-oxopyrimidine <=> 7,8-Dihydroneopterin 3'-triphosphate. Reaction R04639 (folE, FAY22_21715, FAY22_21765), as in step 4 of reaction sequence 4.
5. 7,8-Dihydroneopterin 3'-triphosphate <=> 6-Carboxy-5,6,7,8-tetrahydropterin. 7,8-Dihydroneopterin 3'-triphosphate + H2O <=> 6-Carboxy-5,6,7,8-tetrahydropterin + Acetaldehyde + Triphosphate (R09959, EC 4.1.2.50). Catalysed by 6-pyruvoyltetrahydropterin/6-carboxytetrahydropterin synthase: queD (FAY22_06435).
6. 6-Carboxy-5,6,7,8-tetrahydropterin <=> 7-Carboxy-7-carbaguanine. 6-Carboxy-5,6,7,8-tetrahydropterin <=> 7-Carboxy-7-carbaguanine + Ammonia (R10002, EC 4.3.99.3). Catalysed by 7-carboxy-7-deazaguanine synthase: queE (FAY22_06430).
7. 7-Carboxy-7-carbaguanine <=> 7-Cyano-7-carbaguanine. 2 ATP + Ammonia + 7-Carboxy-7-carbaguanine <=> 2 AMP + 2 Diphosphate + 7-Cyano-7-carbaguanine (R09978, EC 6.3.4.20). Catalysed by 7-cyano-7-deazaguanine synthase: queC (FAY22_14750).
8. 7-Cyano-7-carbaguanine <=> 7-Aminomethyl-7-carbaguanine. 7-Aminomethyl-7-carbaguanine + 2 NADP+ <=> 7-Cyano-7-carbaguanine + 2 NADPH + 2 H+ (R07605, EC 1.7.1.13). Catalysed by 7-cyano-7-deazaguanine reductase: queF (FAY22_14415).

Reaction sequence 19:
1. Oxaloacetate + Propanoyl-CoA <=> 2-Methylcitrate. 2-Methylcitrate + CoA <=> Propanoyl-CoA + Oxaloacetate + H2O (R00931, EC 2.3.3.5). Catalysed by 2-methylcitrate synthase: prpC.
2. 2-Methylcitrate <=> 2-Methyl-trans-aconitate. 2-Methylcitrate <=> 2-Methyl-trans-aconitate + H2O (R11263, EC 4.2.1.117). Catalysed by 2-methylcitrate dehydratase (2-methyl-trans-aconitate forming): acnD (FAY22_11155).
3. 2-Methyl-trans-aconitate <=> (Z)-But-2-ene-1,2,3-tricarboxylate (R11264, EC 5.3.3.-). Catalysed by 2-methylaconitate isomerase: prpF (FAY22_11150).
4. (Z)-But-2-ene-1,2,3-tricarboxylate <=> (2S,3R)-3-Hydroxybutane-1,2,3-tricarboxylate. (2S,3R)-3-Hydroxybutane-1,2,3-tricarboxylate <=> (Z)-But-2-ene-1,2,3-tricarboxylate + H2O (R04425, EC 4.2.1.99). Catalysed by aconitate hydratase 2 / 2-methylisocitrate dehydratase: acnB; aconitate hydratase A / 2-methylisocitrate dehydratase: acnA.
5. (2S,3R)-3-Hydroxybutane-1,2,3-tricarboxylate <=> Succinate. (2S,3R)-3-Hydroxybutane-1,2,3-tricarboxylate <=> Pyruvate + Succinate (R00409, EC 4.1.3.30). Catalysed by isocitrate/methylisocitrate lyase: aceA (FAY22_05430); methylisocitrate lyase: prpB (FAY22_11165).
6. Succinate <=> Fumarate. Reaction R02164 (FAY22_09745, FAY22_09740, FAY22_16910, sdhC, sdhD, frdA, FAY22_14040, FAY22_14035, frdD), as in step 8 of reaction sequence 5.
7. Fumarate <=> (S)-Malate. Reaction R01082 (FAY22_03550, fumC), as in step 9 of reaction sequence 5.
8. (S)-Malate <=> Oxaloacetate. Reaction R00342 (FAY22_09765), as in step 10 of reaction sequence 5.

Reaction sequence 20:
1. D-Fructose 6-phosphate <=> D-Glucosamine 6-phosphate. L-Glutamine + D-Fructose 6-phosphate <=> L-Glutamate + D-Glucosamine 6-phosphate (R00768, EC 2.6.1.16). Catalysed by glutamine---fructose-6-phosphate transaminase (isomerizing): glmS (FAY22_20435).
2. D-Glucosamine 6-phosphate <=> alpha-D-Glucosamine 1-phosphate. alpha-D-Glucosamine 1-phosphate <=> D-Glucosamine 6-phosphate (R02060, EC 5.4.2.10). Catalysed by phosphoglucosamine mutase: glmM (FAY22_10435).
3. alpha-D-Glucosamine 1-phosphate <=> N-Acetyl-alpha-D-glucosamine 1-phosphate. Acetyl-CoA + alpha-D-Glucosamine 1-phosphate <=> CoA + N-Acetyl-alpha-D-glucosamine 1-phosphate (R05332, EC 2.3.1.157). Catalysed by bifunctional UDP-N-acetylglucosamine pyrophosphorylase / glucosamine-1-phosphate N-acetyltransferase: glmU (FAY22_20445).
4. N-Acetyl-alpha-D-glucosamine 1-phosphate <=> UDP-N-acetyl-alpha-D-glucosamine. UTP + N-Acetyl-alpha-D-glucosamine 1-phosphate <=> Diphosphate + UDP-N-acetyl-alpha-D-glucosamine (R00416, EC 2.7.7.23). Catalysed by bifunctional UDP-N-acetylglucosamine pyrophosphorylase / glucosamine-1-phosphate N-acetyltransferase: glmU.

The pathway described above: Metabolic pathways - Noviherbaspirillum sp. UKPF54
KEGG pathway nok01100
